Glutathione metabolism in Streptococcus agalactiae GB00174
Subsystem of AGORA2 Streptococcus agalactiae GB00174, a genome-scale metabolic model of Streptococcus agalactiae GB00174, version 2.01. It holds 5 reactions and 7 genes.

reaction | equation | compartment | EC | gene rule | PMID
Alanyl Aminopeptidase (Cys-Gly) | L-cysteinylglycine + H2O => L-cysteine + Glycine | cytosol | 3.4.11.1, 3.4.11.2, 3.4.11.23, 3.4.13.-, 3.4.13.18 | (SAG0313_RS120180 or QOR44_RS04050) or SAG0313_RS115625 or SAG0313_RS118620 | -
Gamma-Glutamylcysteine Synthetase | ATP + L-cysteine + L-glutamate => ADP + gamma-L-Glutamyl-L-cysteine + H+ + phosphate | cytosol | 6.3.2.2 | SAG0313_RS111625 | -
Glutathione Synthetase | ATP + gamma-L-Glutamyl-L-cysteine + Glycine => ADP + Reduced glutathione + H+ + phosphate | cytosol | 6.3.2.3 | SAG0313_RS111625 | -
glutathione disulfide reductase | 2 Reduced glutathione + NADP+ <=> Oxidized glutathione + H+ + NADPH | cytosol | 1.8.1.7 | SAG0313_RS114495 | -
trypanothione:hydroperoxide oxidoreductase | N1,N8-Bis(glutathionyl)spermidine + Hydroperoxide <=> H2O + ROH + Trypanothione disulfide | cytosol | - | ahpC | -

Genes: SAG0313_RS120180, QOR44_RS04050, SAG0313_RS115625, SAG0313_RS118620, SAG0313_RS111625, SAG0313_RS114495, ahpC